One subsystem of Lactobacillus antri DSM 16041 (Tjmoutinho/Lactobacillus), a genome-scale metabolic model of Limosilactobacillus antri DSM 16041: 6 reactions and 1 gene.
The model file names no subsystems; reactions are grouped by the subsystem or pathway that their identifiers have in BiGG, VMH, KEGG or MetaCyc, so a group may be only a fragment of its pathway.

reaction | equation | compartment | EC | gene rule | PMID
hydroxycinnamoyl-CoA:anthocyanidin 3,5-diglucoside 5-O-glucoside-6'''-O-hydroxycinnamoyltransferase | 4-Coumaroyl-CoA + Pelargonin ⇌ CoA + Pelargonidin 3-O-beta-D-glucoside 5-O-(6-coumaroyl-beta-D-glucoside) | cytosol | 2.3.1.153 | 525309_._8_._peg_._795 | -
hydroxycinnamoyl-CoA:anthocyanidin 3,5-diglucoside 5-O-glucoside-6'''-O-hydroxycinnamoyltransferase | Caffeoyl-CoA + Cyanin ⇌ CoA + Cyanidin 3-glucoside 5-caffeoylglucoside | cytosol | 2.3.1.153 | 525309_._8_._peg_._795 | -
hydroxycinnamoyl-CoA:anthocyanidin 3,5-diglucoside 5-O-glucoside-6'''-O-hydroxycinnamoyltransferase | Caffeoyl-CoA + Delphin ⇌ CoA + Delphinidin 3-glucoside 5-caffoyl-glucoside | cytosol | 2.3.1.153 | 525309_._8_._peg_._795 | -
hydroxycinnamoyl-CoA:anthocyanidin 3,5-diglucoside 5-O-glucoside-6'''-O-hydroxycinnamoyltransferase | 4-Coumaroyl-CoA + Delphin ⇌ CoA + Delphinidin 3-O-beta-D-glucoside 5-O-(6-coumaroyl-beta-D-glucoside) | cytosol | 2.3.1.153 | 525309_._8_._peg_._795 | -
hydroxycinnamoyl-CoA:anthocyanidin 3,5-diglucoside 5-O-glucoside-6'''-O-hydroxycinnamoyltransferase | Caffeoyl-CoA + Pelargonin ⇌ CoA + Pelargonidin 3-glucoside 5-caffeoylglucoside | cytosol | 2.3.1.153 | 525309_._8_._peg_._795 | -
hydroxycinnamoyl-CoA:anthocyanidin 3,5-diglucoside 5-O-glucoside-6'''-O-hydroxycinnamoyltransferase | 4-Coumaroyl-CoA + Cyanin ⇌ CoA + Cyanidin 3-O-beta-D-glucoside 5-O-(6-coumaroyl-beta-D-glucoside) | cytosol | 2.3.1.153 | 525309_._8_._peg_._795 | -

Subsystem: Anthocyanin biosynthesis